One subsystem of The Consensus Genome-Scale Metabolic Model of Yeast (hongzhonglu/digital_cell_course), a genome-scale metabolic model of Saccharomyces cerevisiae S288C: 8 reactions and 9 genes.

1. 3-methyl-2-oxobutanoate decarboxylase, EC 4.1.1.-, 4.1.1.1, 4.1.1.43, 4.1.1.74
   3-methyl-2-oxobutanoate + H+ => CO2 + isobutyraldehyde  (cytoplasm)
   Genes: PDC6 or PDC1 or PDC5
   Evidence: PMID 12902239

2. aldehyde dehydrogenase (isobutyl alcohol, NAD), EC 1.1.1.-, 1.1.1.1, 1.1.1.284
   H+ + isobutyraldehyde + NADH => isobutanol + NAD  (cytoplasm)
   Genes: ADH5 or SFA1 or ADH1
   Evidence: PMID 12702265

3. 3-methyl-2-oxopentanoate decarboxylase, EC 4.1.1.-, 4.1.1.1, 4.1.1.43, 4.1.1.74
   (S)-3-methyl-2-oxopentanoate + H+ => 2-methylbutanal + CO2  (cytoplasm)
   Genes: THI3 or PDC6 or PDC1 or PDC5
   Evidence: PMID 12902239

4. aldehyde dehydrogenase (2-methylbutanol, NAD), EC 1.1.1.-, 1.1.1.1, 1.1.1.284
   2-methylbutanal + H+ + NADH => 2-methylbutanol + NAD  (cytoplasm)
   Genes: ADH5 or SFA1 or ADH1
   Evidence: PMID 12702265

5. aldehyde dehydrogenase (2-methylbutanol, NAD), EC 1.1.1.1
   2-methylbutanal + H+ + NADH => 2-methylbutanol + NAD  (mitochondrion)
   Genes: ADH4 or ADH3
   Evidence: PMID 12499363

6. aldehyde dehydrogenase (isoamyl alcohol, NAD), EC 1.1.1.-, 1.1.1.1, 1.1.1.284
   3-methylbutanal + H+ + NADH => isoamylol + NAD  (cytoplasm)
   Genes: ADH5 or SFA1 or ADH1
   Evidence: PMID 12702265
   Note: MetaNetX ID curated (PR #220)

7. aldehyde dehydrogenase (isoamyl alcohol, NAD), EC 1.1.1.1
   3-methylbutanal + H+ + NADH => isoamylol + NAD  (mitochondrion)
   Genes: ADH4 or ADH3
   Evidence: PMID 12499363
   Note: MetaNetX ID curated (PR #220)

8. aldehyde dehydrogenase (isobutyl alcohol, NAD), EC 1.1.1.1
   H+ + isobutyraldehyde + NADH => isobutanol + NAD  (mitochondrion)
   Genes: ADH4 or ADH3
   Evidence: PMID 12499363

Genes: PDC6, PDC1, PDC5, THI3, ADH5, SFA1, ADH1, ADH4, ADH3

Subsystem: Complex alcohol metabolism